Pathway: Degradation of aromatic compounds - Sitophilus oryzae (rice weevil)
KEGG pathway soy01220
Organism: Sitophilus oryzae (rice weevil) (Eukaryotes > Animals > Insects > Coleoptera)
Genes are placed on KEGG's reference pathway by orthology. The organism may not use every step.
Class: Pathway map

Reactions
- epsilon-Caprolactone => 6-Hydroxyhexanoic acid. epsilon-Caprolactone + H2O <=> 6-Hydroxyhexanoic acid (R03751, EC 3.1.1.17). Catalysed by gluconolactonase: 115876374, 115882262, 115886649.
- 6-Hydroxyhexanoic acid => Adipate semialdehyde. 6-Hydroxyhexanoic acid + NADP+ <=> Adipate semialdehyde + NADPH + H+ (R05231, EC 1.1.1.2). Catalysed by alcohol dehydrogenase (NADP+): 115884844, 115885323, 115885356, 115885409, 115885433, 115885434, 115885435, 115885436, 115885437, 115885439, 115885453, 115889229.
- 1-Hydroxymethylnaphthalene => 1-Naphthaldehyde. 1-Hydroxymethylnaphthalene + NAD+ <=> 1-Naphthaldehyde + NADH + H+ (R06917, EC 1.1.1.1). Catalysed by S-(hydroxymethyl)glutathione dehydrogenase / alcohol dehydrogenase: Fdh (115884061).
- (2-Naphthyl)methanol => 2-Naphthaldehyde. (2-Naphthyl)methanol + NAD+ <=> 2-Naphthaldehyde + NADH + H+ (R06927, EC 1.1.1.1). Catalysed by S-(hydroxymethyl)glutathione dehydrogenase / alcohol dehydrogenase: Fdh.
